demand in Arabidopsis thaliana
Subsystem of pcm.v1 (emilpaulitz/PCM), a genome-scale metabolic model of Arabidopsis thaliana. It holds 7 reactions.

Boundary reactions, chloroplast, leaves the system: Cytidine 5-monophosphate; Cytidine triphosphate; Coenzyme A; Nicotinamide adenine dinucleotide phosphate; Uracil; (R)-N6-dihydrolipoyl-L-lysyl-(protein); tRNA(Glu).